A KEGG organism pathway
Organism: Mitsuaria sp. 7 (Prokaryotes > Bacteria > Betaproteobacteria > Roseateles) (part 2 of 7)
The steps and any description are KEGG's general ones. This genome's genes are matched to them by orthology.

Reaction sequence 7
5. 2,3,4,5-Tetrahydrodipicolinate <=> N-Succinyl-2-L-amino-6-oxoheptanedioate. Succinyl-CoA + 2,3,4,5-Tetrahydrodipicolinate + H2O <=> CoA + N-Succinyl-2-L-amino-6-oxoheptanedioate (R04365, EC 2.3.1.117). Catalysed by 2,3,4,5-tetrahydropyridine-2,6-dicarboxylate N-succinyltransferase: ABE85_05710.
6. N-Succinyl-2-L-amino-6-oxoheptanedioate <=> N-Succinyl-LL-2,6-diaminoheptanedioate. N-Succinyl-LL-2,6-diaminoheptanedioate + 2-Oxoglutarate <=> N-Succinyl-2-L-amino-6-oxoheptanedioate + L-Glutamate (R04475, EC 2.6.1.17). Catalysed by acetylornithine/N-succinyldiaminopimelate aminotransferase: ABE85_02815; N-succinyldiaminopimelate aminotransferase: ABE85_05715.
7. N-Succinyl-LL-2,6-diaminoheptanedioate <=> LL-2,6-Diaminoheptanedioate. N-Succinyl-LL-2,6-diaminoheptanedioate + H2O <=> Succinate + LL-2,6-Diaminoheptanedioate (R02734, EC 3.5.1.18). Catalysed by succinyl-diaminopimelate desuccinylase: ABE85_05700, ABE85_15840.
8. LL-2,6-Diaminoheptanedioate <=> meso-2,6-Diaminoheptanedioate (R02735, EC 5.1.1.7). Catalysed by diaminopimelate epimerase: ABE85_19630.
9. meso-2,6-Diaminoheptanedioate <=> L-Lysine. meso-2,6-Diaminoheptanedioate <=> L-Lysine + CO2 (R00451, EC 4.1.1.20). Catalysed by diaminopimelate decarboxylase: ABE85_12315, ABE85_26540.

Reaction sequence 8
1. Oxaloacetate <=> Phosphoenolpyruvate. GTP + Oxaloacetate <=> GDP + Phosphoenolpyruvate + CO2 (R00431, EC 4.1.1.32). Catalysed by phosphoenolpyruvate carboxykinase (GTP): ABE85_22205. Alternatively: ITP + Oxaloacetate <=> IDP + Phosphoenolpyruvate + CO2 (R00726, EC 4.1.1.32). Catalysed by phosphoenolpyruvate carboxykinase (GTP): ABE85_22205.
2. Phosphoenolpyruvate <=> 2-Phospho-D-glycerate. 2-Phospho-D-glycerate <=> Phosphoenolpyruvate + H2O (R00658, EC 4.2.1.11). Catalysed by enolase 1/2/3: eno (ABE85_03375).
3. 2-Phospho-D-glycerate <=> 3-Phospho-D-glycerate (R01518, EC 5.4.2.11). Catalysed by 2,3-bisphosphoglycerate-dependent phosphoglycerate mutase: ABE85_25385.
4. 3-Phospho-D-glycerate <=> 3-Phospho-D-glyceroyl phosphate. ATP + 3-Phospho-D-glycerate <=> ADP + 3-Phospho-D-glyceroyl phosphate (R01512, EC 2.7.2.3). Catalysed by phosphoglycerate kinase: ABE85_19990.
5. 3-Phospho-D-glyceroyl phosphate <=> D-Glyceraldehyde 3-phosphate. D-Glyceraldehyde 3-phosphate + Orthophosphate + NAD+ <=> 3-Phospho-D-glyceroyl phosphate + NADH + H+ (R01061, EC 1.2.1.12). Catalysed by glyceraldehyde 3-phosphate dehydrogenase (phosphorylating): ABE85_24950.
6. D-Glyceraldehyde 3-phosphate <=> Glycerone phosphate (R01015, EC 5.3.1.1). Catalysed by triosephosphate isomerase (TIM): ABE85_10090.
7. Glycerone phosphate + D-Glyceraldehyde 3-phosphate <=> D-Fructose 1,6-bisphosphate. D-Fructose 1,6-bisphosphate <=> Glycerone phosphate + D-Glyceraldehyde 3-phosphate (R01068, EC 4.1.2.13). Catalysed by fructose-bisphosphate aldolase, class II: ABE85_19960.
8. D-Fructose 1,6-bisphosphate <=> D-Fructose 6-phosphate. D-Fructose 1,6-bisphosphate + H2O <=> D-Fructose 6-phosphate + Orthophosphate (R00762, EC 3.1.3.11). Catalysed by fructose-1,6-bisphosphatase I: ABE85_26325.

Reaction sequence 9
1. GTP <=> Formamidopyrimidine nucleoside triphosphate. Reaction R00428 (ABE85_24835), as in step 1 of reaction sequence 3.
2. Formamidopyrimidine nucleoside triphosphate <=> 2,5-Diaminopyrimidine nucleoside triphosphate. Reaction R05046 (ABE85_24835), as in step 2 of reaction sequence 3.
3. 2,5-Diaminopyrimidine nucleoside triphosphate <=> 2,5-Diamino-6-(5'-triphosphoryl-3',4'-trihydroxy-2'-oxopentyl)-amino-4-oxopyrimidine. Reaction R05048 (ABE85_24835), as in step 3 of reaction sequence 3.
4. 2,5-Diamino-6-(5'-triphosphoryl-3',4'-trihydroxy-2'-oxopentyl)-amino-4-oxopyrimidine <=> 7,8-Dihydroneopterin 3'-triphosphate. Reaction R04639 (ABE85_24835), as in step 4 of reaction sequence 3.
5. 7,8-Dihydroneopterin 3'-triphosphate <=> 6-Carboxy-5,6,7,8-tetrahydropterin. 7,8-Dihydroneopterin 3'-triphosphate + H2O <=> 6-Carboxy-5,6,7,8-tetrahydropterin + Acetaldehyde + Triphosphate (R09959, EC 4.1.2.50). Catalysed by 6-pyruvoyltetrahydropterin/6-carboxytetrahydropterin synthase: ABE85_22860.
6. 6-Carboxy-5,6,7,8-tetrahydropterin <=> 7-Carboxy-7-carbaguanine. 6-Carboxy-5,6,7,8-tetrahydropterin <=> 7-Carboxy-7-carbaguanine + Ammonia (R10002, EC 4.3.99.3). Catalysed by 7-carboxy-7-deazaguanine synthase: ABE85_22855.
7. 7-Carboxy-7-carbaguanine <=> 7-Cyano-7-carbaguanine. 2 ATP + Ammonia + 7-Carboxy-7-carbaguanine <=> 2 AMP + 2 Diphosphate + 7-Cyano-7-carbaguanine (R09978, EC 6.3.4.20). Catalysed by 7-cyano-7-deazaguanine synthase: ABE85_24845.
8. 7-Cyano-7-carbaguanine <=> 7-Aminomethyl-7-carbaguanine. 7-Aminomethyl-7-carbaguanine + 2 NADP+ <=> 7-Cyano-7-carbaguanine + 2 NADPH + 2 H+ (R07605, EC 1.7.1.13). Catalysed by 7-cyano-7-deazaguanine reductase: ABE85_05725.

Reaction sequence 10
1. Oxaloacetate + Propanoyl-CoA <=> 2-Methylcitrate. 2-Methylcitrate + CoA <=> Propanoyl-CoA + Oxaloacetate + H2O (R00931, EC 2.3.3.5). Catalysed by 2-methylcitrate synthase: ABE85_19445.
2. 2-Methylcitrate <=> 2-Methyl-trans-aconitate. 2-Methylcitrate <=> 2-Methyl-trans-aconitate + H2O (R11263, EC 4.2.1.117). Catalysed by 2-methylcitrate dehydratase (2-methyl-trans-aconitate forming): ABE85_19440.
3. 2-Methyl-trans-aconitate <=> (Z)-But-2-ene-1,2,3-tricarboxylate (R11264, EC 5.3.3.-). Catalysed by 2-methylaconitate isomerase: ABE85_19435.
4. (Z)-But-2-ene-1,2,3-tricarboxylate <=> (2S,3R)-3-Hydroxybutane-1,2,3-tricarboxylate. (2S,3R)-3-Hydroxybutane-1,2,3-tricarboxylate <=> (Z)-But-2-ene-1,2,3-tricarboxylate + H2O (R04425, EC 4.2.1.99). Catalysed by aconitate hydratase 2 / 2-methylisocitrate dehydratase: ABE85_10660; aconitate hydratase A / 2-methylisocitrate dehydratase: acnA.
5. (2S,3R)-3-Hydroxybutane-1,2,3-tricarboxylate <=> Succinate. (2S,3R)-3-Hydroxybutane-1,2,3-tricarboxylate <=> Pyruvate + Succinate (R00409, EC 4.1.3.30). Catalysed by isocitrate/methylisocitrate lyase: ABE85_10800.
6. Succinate <=> Fumarate. Reaction R02164 (ABE85_10615, sdhB, ABE85_10625, ABE85_10620), as in step 8 of reaction sequence 4.
7. Fumarate <=> (S)-Malate. Reaction R01082 (ABE85_02625, aspA), as in step 9 of reaction sequence 4.
8. (S)-Malate <=> Oxaloacetate. Reaction R00342 (ABE85_10635), as in step 10 of reaction sequence 4.

Reaction sequence 11
1. D-Fructose 6-phosphate <=> D-Glucosamine 6-phosphate. L-Glutamine + D-Fructose 6-phosphate <=> L-Glutamate + D-Glucosamine 6-phosphate (R00768, EC 2.6.1.16). Catalysed by glutamine---fructose-6-phosphate transaminase (isomerizing): ABE85_19595, ABE85_20410.
2. D-Glucosamine 6-phosphate <=> alpha-D-Glucosamine 1-phosphate. alpha-D-Glucosamine 1-phosphate <=> D-Glucosamine 6-phosphate (R02060, EC 5.4.2.10). Catalysed by phosphoglucosamine mutase: glmM (ABE85_04370).
3. alpha-D-Glucosamine 1-phosphate <=> N-Acetyl-alpha-D-glucosamine 1-phosphate. Acetyl-CoA + alpha-D-Glucosamine 1-phosphate <=> CoA + N-Acetyl-alpha-D-glucosamine 1-phosphate (R05332, EC 2.3.1.157). Catalysed by bifunctional UDP-N-acetylglucosamine pyrophosphorylase / glucosamine-1-phosphate N-acetyltransferase: ABE85_18110.
4. N-Acetyl-alpha-D-glucosamine 1-phosphate <=> UDP-N-acetyl-alpha-D-glucosamine. UTP + N-Acetyl-alpha-D-glucosamine 1-phosphate <=> Diphosphate + UDP-N-acetyl-alpha-D-glucosamine (R00416, EC 2.7.7.23). Catalysed by bifunctional UDP-N-acetylglucosamine pyrophosphorylase / glucosamine-1-phosphate N-acetyltransferase: ABE85_18110.
5. UDP-N-acetyl-alpha-D-glucosamine <=> UDP-N-acetyl-3-(1-carboxyvinyl)-D-glucosamine. Phosphoenolpyruvate + UDP-N-acetyl-alpha-D-glucosamine <=> UDP-N-acetyl-3-(1-carboxyvinyl)-D-glucosamine + Orthophosphate (R00660, EC 2.5.1.7). Catalysed by UDP-N-acetylglucosamine 1-carboxyvinyltransferase: ABE85_23450.
6. UDP-N-acetyl-3-(1-carboxyvinyl)-D-glucosamine <=> UDP-N-acetylmuramate. UDP-N-acetylmuramate + NAD+ <=> UDP-N-acetyl-3-(1-carboxyvinyl)-D-glucosamine + NADH + H+ (R03191, EC 1.3.1.98). Catalysed by UDP-N-acetylmuramate dehydrogenase: ABE85_12175. Alternatively: UDP-N-acetylmuramate + NADP+ <=> UDP-N-acetyl-3-(1-carboxyvinyl)-D-glucosamine + NADPH + H+ (R03192, EC 1.3.1.98). Catalysed by UDP-N-acetylmuramate dehydrogenase: ABE85_12175.

Reaction sequence 12
1. Chorismate <=> Anthranilate. Chorismate + Ammonia <=> Anthranilate + Pyruvate + H2O (R00985, EC 4.1.3.27). Catalysed by anthranilate synthase component I: ABE85_20455; anthranilate synthase component II: ABE85_20450. Alternatively: Chorismate + L-Glutamine <=> Anthranilate + Pyruvate + L-Glutamate (R00986, EC 4.1.3.27). Catalysed by anthranilate synthase component I: ABE85_20455; anthranilate synthase component II: ABE85_20450.
2. Anthranilate <=> N-(5-Phospho-D-ribosyl)anthranilate. N-(5-Phospho-D-ribosyl)anthranilate + Diphosphate <=> Anthranilate + 5-Phospho-alpha-D-ribose 1-diphosphate (R01073, EC 2.4.2.18). Catalysed by anthranilate phosphoribosyltransferase: trpD (ABE85_20440).
3. N-(5-Phospho-D-ribosyl)anthranilate <=> 1-(2-Carboxyphenylamino)-1-deoxy-D-ribulose 5-phosphate (R03509, EC 5.3.1.24). Catalysed by phosphoribosylanthranilate isomerase: ABE85_05590.
4. 1-(2-Carboxyphenylamino)-1-deoxy-D-ribulose 5-phosphate <=> Indoleglycerol phosphate. 1-(2-Carboxyphenylamino)-1-deoxy-D-ribulose 5-phosphate <=> Indoleglycerol phosphate + CO2 + H2O (R03508, EC 4.1.1.48). Catalysed by indole-3-glycerol phosphate synthase: trpC (ABE85_20435).
5. Indoleglycerol phosphate <=> L-Tryptophan. L-Serine + Indoleglycerol phosphate <=> L-Tryptophan + D-Glyceraldehyde 3-phosphate + H2O (R02722, EC 4.2.1.20). Catalysed by tryptophan synthase alpha chain: ABE85_05600; tryptophan synthase beta chain: ABE85_05595.

Reaction sequence 13
1. Acetyl-CoA + Oxaloacetate <=> Citrate. Reaction R00351 (gltA, ABE85_14265, ABE85_19445), as in step 1 of reaction sequence 4.
2. Citrate <=> cis-Aconitate. Reaction R01325 (ABE85_10660, acnA), as in step 2 of reaction sequence 4.
3. cis-Aconitate <=> Isocitrate. Reaction R01900 (ABE85_10660, acnA), as in step 2 of reaction sequence 4.
4. Isocitrate <=> Glyoxylate. Isocitrate <=> Succinate + Glyoxylate (R00479, EC 4.1.3.1). Catalysed by isocitrate/methylisocitrate lyase: ABE85_10800.
5. Acetyl-CoA + Glyoxylate <=> (S)-Malate. (S)-Malate + CoA <=> Acetyl-CoA + H2O + Glyoxylate (R00472, EC 2.3.3.9). Catalysed by malate synthase: ABE85_23630.
6. (S)-Malate <=> Oxaloacetate. Reaction R00342 (ABE85_10635), as in step 10 of reaction sequence 4.

Reaction sequence 14
1. L-Aspartate <=> 4-Phospho-L-aspartate. Reaction R00480 (ABE85_01415), as in step 1 of reaction sequence 7.
2. 4-Phospho-L-aspartate <=> L-Aspartate 4-semialdehyde. Reaction R02291 (ABE85_05575), as in step 2 of reaction sequence 7.
3. L-Aspartate 4-semialdehyde <=> L-Homoserine. L-Homoserine + NAD+ <=> L-Aspartate 4-semialdehyde + NADH + H+ (R01773, EC 1.1.1.3). Catalysed by homoserine dehydrogenase: ABE85_04130, ABE85_05935. Alternatively: L-Homoserine + NADP+ <=> L-Aspartate 4-semialdehyde + NADPH + H+ (R01775, EC 1.1.1.3). Catalysed by homoserine dehydrogenase: ABE85_04130, ABE85_05935.
4. L-Homoserine <=> O-Phospho-L-homoserine. ATP + L-Homoserine <=> ADP + O-Phospho-L-homoserine (R01771, EC 2.7.1.39). Catalysed by homoserine kinase type II: ABE85_26605.
5. O-Phospho-L-homoserine <=> L-Threonine. O-Phospho-L-homoserine + H2O <=> L-Threonine + Orthophosphate (R01466, EC 4.2.3.1). Catalysed by threonine synthase: ABE85_04135.

Reaction sequence 15 (genes listed for only part of it)
1. AMP <=> IMP. Reaction R00181. No gene is listed for this step.
2. IMP <=> Inosine. IMP + H2O <=> Inosine + Orthophosphate (R01126, EC 3.1.3.5). Catalysed by 5'-nucleotidase: ABE85_03355; 5'/3'-nucleotidase: ABE85_08675.
3. From the substrate of step 1: AMP <=> Adenosine. AMP + H2O <=> Adenosine + Orthophosphate (R00183, EC 3.1.3.5). Catalysed by 5'-nucleotidase: ABE85_03355; 5'/3'-nucleotidase: ABE85_08675.
4. Adenosine <=> Inosine. Adenosine + H2O <=> Inosine + Ammonia (R01560, EC 3.5.4.4). Catalysed by purine-nucleoside/S-methyl-5'-thioadenosine phosphorylase / adenosine deaminase: ABE85_00160.
5. Inosine <=> Hypoxanthine. Inosine + Orthophosphate <=> Hypoxanthine + alpha-D-Ribose 1-phosphate (R01863, EC 2.4.2.1). Catalysed by purine-nucleoside phosphorylase: ABE85_03610; purine-nucleoside/S-methyl-5'-thioadenosine phosphorylase / adenosine deaminase: ABE85_00160.
6. Hypoxanthine <=> Xanthine. Hypoxanthine + NAD+ + H2O <=> Xanthine + NADH + H+ (R01768, EC 1.17.1.4). Catalysed by xanthine dehydrogenase YagR molybdenum-binding subunit: ABE85_01485, ABE85_08035, ABE85_16865; xanthine dehydrogenase YagS FAD-binding subunit: ABE85_01490, ABE85_08030, ABE85_16870; xanthine dehydrogenase small subunit: ABE85_15560; xanthine dehydrogenase large subunit: ABE85_15565; xanthine dehydrogenase YagT iron-sulfur-binding subunit: ABE85_08025, ABE85_16875.
7. Xanthine <=> Urate. Xanthine + NAD+ + H2O <=> Urate + NADH + H+ (R02103, EC 1.17.1.4). Catalysed by xanthine dehydrogenase YagR molybdenum-binding subunit: ABE85_01485, ABE85_08035, ABE85_16865; xanthine dehydrogenase YagS FAD-binding subunit: ABE85_01490, ABE85_08030, ABE85_16870; xanthine dehydrogenase small subunit: ABE85_15560; xanthine dehydrogenase large subunit: ABE85_15565; xanthine dehydrogenase YagT iron-sulfur-binding subunit: ABE85_08025, ABE85_16875.

Reaction sequence 16
1. L-Glutamate <=> N-Acetyl-L-glutamate. Acetyl-CoA + L-Glutamate <=> CoA + N-Acetyl-L-glutamate (R00259, EC 2.3.1.1). Catalysed by glutamate N-acetyltransferase / amino-acid N-acetyltransferase: argJ (ABE85_15930); amino-acid N-acetyltransferase: ABE85_13480.
2. N-Acetyl-L-glutamate <=> N-Acetyl-L-glutamate 5-phosphate. ATP + N-Acetyl-L-glutamate <=> ADP + N-Acetyl-L-glutamate 5-phosphate (R02649, EC 2.7.2.8). Catalysed by acetylglutamate kinase: ABE85_16245.
3. N-Acetyl-L-glutamate 5-phosphate <=> N-Acetyl-L-glutamate 5-semialdehyde. N-Acetyl-L-glutamate 5-semialdehyde + Orthophosphate + NADP+ <=> N-Acetyl-L-glutamate 5-phosphate + NADPH + H+ (R03443, EC 1.2.1.38). Catalysed by N-acetyl-gamma-glutamyl-phosphate reductase: ABE85_22770.
4. N-Acetyl-L-glutamate 5-semialdehyde <=> N-Acetylornithine. N-Acetylornithine + 2-Oxoglutarate <=> N-Acetyl-L-glutamate 5-semialdehyde + L-Glutamate (R02283, EC 2.6.1.11). Catalysed by acetylornithine/N-succinyldiaminopimelate aminotransferase: ABE85_02815.
5. N-Acetylornithine <=> L-Ornithine. N-Acetylornithine + L-Glutamate <=> L-Ornithine + N-Acetyl-L-glutamate (R02282, EC 2.3.1.35). Catalysed by glutamate N-acetyltransferase / amino-acid N-acetyltransferase: argJ.

Reaction sequence 17
1. IMP <=> Xanthosine 5'-phosphate. IMP + NAD+ + H2O <=> Xanthosine 5'-phosphate + NADH + H+ (R01130, EC 1.1.1.205). Catalysed by IMP dehydrogenase: ABE85_01100.
2. Xanthosine 5'-phosphate <=> GMP. ATP + Xanthosine 5'-phosphate + Ammonia <=> AMP + Diphosphate + GMP (R01230, EC 6.3.5.2). Catalysed by GMP synthase (glutamine-hydrolysing): guaA (ABE85_01110), ABE85_04685. Alternatively: ATP + Xanthosine 5'-phosphate + L-Glutamine + H2O <=> AMP + Diphosphate + GMP + L-Glutamate (R01231, EC 6.3.5.2). Catalysed by GMP synthase (glutamine-hydrolysing): guaA, ABE85_04685.
3. GMP <=> GDP. ATP + GMP <=> ADP + GDP (R00332, EC 2.7.4.8). Catalysed by guanylate kinase: ABE85_13375.
4. GDP <=> GTP. ATP + GDP <=> ADP + GTP (R00330, EC 2.7.4.6). Catalysed by nucleoside-diphosphate kinase: ABE85_13945.

Reaction sequence 18
1. UMP <=> UDP. ATP + UMP <=> ADP + UDP (R00158, EC 2.7.4.22). Catalysed by uridylate kinase: ABE85_13820.
2. UDP <=> UTP. ATP + UDP <=> ADP + UTP (R00156, EC 2.7.4.6). Catalysed by nucleoside-diphosphate kinase: ABE85_13945.
3. UTP <=> CTP. ATP + UTP + Ammonia <=> ADP + Orthophosphate + CTP (R00571, EC 6.3.4.2). Catalysed by CTP synthase: pyrG (ABE85_03385). Alternatively: ATP + UTP + L-Glutamine + H2O <=> ADP + Orthophosphate + CTP + L-Glutamate (R00573, EC 6.3.4.2). Catalysed by CTP synthase: pyrG.
4. CTP <=> CDP. ATP + CDP <=> ADP + CTP (R00570, EC 2.7.4.6). Catalysed by nucleoside-diphosphate kinase: ABE85_13945.

Reaction sequence 19
1. L-Histidine <=> Urocanate. L-Histidine <=> Urocanate + Ammonia (R01168, EC 4.3.1.3). Catalysed by histidine ammonia-lyase: ABE85_07490, ABE85_16080, ABE85_20970.
2. Urocanate <=> 4-Imidazolone-5-propanoate. 4-Imidazolone-5-propanoate <=> Urocanate + H2O (R02914, EC 4.2.1.49). Catalysed by urocanate hydratase: ABE85_16075.
3. 4-Imidazolone-5-propanoate <=> N-Formimino-L-glutamate. 4-Imidazolone-5-propanoate + H2O <=> N-Formimino-L-glutamate (R02288, EC 3.5.2.7). Catalysed by imidazolonepropionase: ABE85_16060.
4. N-Formimino-L-glutamate <=> N-Formyl-L-glutamate. N-Formimino-L-glutamate + H2O <=> N-Formyl-L-glutamate + Ammonia (R02286, EC 3.5.3.13). Catalysed by formimidoylglutamate deiminase: ABE85_16050.
5. N-Formyl-L-glutamate <=> L-Glutamate. N-Formyl-L-glutamate + H2O <=> Formate + L-Glutamate (R00525, EC 3.5.1.68). Catalysed by N-formylglutamate deformylase: ABE85_16055.

Reaction sequence 20
1. L-Aspartate <=> Iminoaspartate. L-Aspartate + Oxygen <=> Iminoaspartate + Hydrogen peroxide (R00481, EC 1.4.3.16). Catalysed by L-aspartate oxidase: ABE85_00855.
2. Iminoaspartate <=> Quinolinate. Quinolinate + 2 H2O + Orthophosphate <=> Iminoaspartate + Glycerone phosphate (R04292, EC 2.5.1.72). Catalysed by quinolinate synthase: ABE85_00865.
3. Quinolinate <=> Nicotinate D-ribonucleotide. Nicotinate D-ribonucleotide + Diphosphate + CO2 <=> Quinolinate + 5-Phospho-alpha-D-ribose 1-diphosphate (R03348, EC 2.4.2.19). Catalysed by nicotinate-nucleotide pyrophosphorylase (carboxylating): ABE85_22055.
4. Nicotinate D-ribonucleotide <=> Deamino-NAD+. ATP + Nicotinate D-ribonucleotide <=> Diphosphate + Deamino-NAD+ (R03005, EC 2.7.7.18). Catalysed by nicotinate-nucleotide adenylyltransferase: ABE85_00575.
5. Deamino-NAD+ <=> NAD+. ATP + Deamino-NAD+ + L-Glutamine + H2O <=> AMP + Diphosphate + NAD+ + L-Glutamate (R00257, EC 6.3.5.1). Catalysed by NAD+ synthase (glutamine-hydrolysing): nadE (ABE85_14235).

Reaction sequence 21
1. D-Galactonate <=> 2-Dehydro-3-deoxy-D-galactonate. D-Galactonate <=> 2-Dehydro-3-deoxy-D-galactonate + H2O (R03033, EC 4.2.1.6). Catalysed by galactonate dehydratase: ABE85_09430.
2. 2-Dehydro-3-deoxy-D-galactonate <=> 2-Dehydro-3-deoxy-6-phospho-D-galactonate. ATP + 2-Dehydro-3-deoxy-D-galactonate <=> ADP + 2-Dehydro-3-deoxy-6-phospho-D-galactonate (R03387, EC 2.7.1.58). Catalysed by 2-dehydro-3-deoxygalactonokinase: ABE85_09435.
3. 2-Dehydro-3-deoxy-6-phospho-D-galactonate <=> D-Glyceraldehyde 3-phosphate. 2-Dehydro-3-deoxy-6-phospho-D-galactonate <=> Pyruvate + D-Glyceraldehyde 3-phosphate (R01064, EC 4.1.2.21). Catalysed by 2-dehydro-3-deoxyphosphogalactonate aldolase: ABE85_09440.
4. D-Glyceraldehyde 3-phosphate <=> 3-Phospho-D-glyceroyl phosphate. Reaction R01061 (ABE85_24950), as in step 5 of reaction sequence 8.
5. 3-Phospho-D-glyceroyl phosphate <=> 3-Phospho-D-glycerate. Reaction R01512 (ABE85_19990), as in step 4 of reaction sequence 8.

Reaction sequence 22
1. GTP <=> (8S)-3',8-Cyclo-7,8-dihydroguanosine 5'-triphosphate. GTP + S-Adenosyl-L-methionine + Reduced acceptor <=> (8S)-3',8-Cyclo-7,8-dihydroguanosine 5'-triphosphate + 5'-Deoxyadenosine + L-Methionine + Acceptor (R09394, EC 4.1.99.22). Catalysed by GTP 3',8-cyclase: ABE85_00735.
2. (8S)-3',8-Cyclo-7,8-dihydroguanosine 5'-triphosphate <=> Precursor Z. (8S)-3',8-Cyclo-7,8-dihydroguanosine 5'-triphosphate + H2O <=> Precursor Z + Diphosphate (R11372, EC 4.6.1.17). Catalysed by cyclic pyranopterin monophosphate synthase: moaC (ABE85_23845).
3. Precursor Z <=> Molybdopterin. Precursor Z + 2 Thiocarboxy-[sulfur-carrier protein] <=> Molybdopterin + 2 Sulfur-carrier protein (R09395, EC 2.8.1.12). Catalysed by molybdopterin synthase catalytic subunit: ABE85_04715.
4. Molybdopterin <=> Adenylated molybdopterin. ATP + Molybdopterin <=> Diphosphate + Adenylated molybdopterin (R09726, EC 2.7.7.75). Catalysed by molybdopterin adenylyltransferase: mogA (ABE85_03430).
5. Adenylated molybdopterin <=> Molybdoenzyme molybdenum cofactor. Adenylated molybdopterin + Molybdate <=> Molybdoenzyme molybdenum cofactor + AMP + H2O (R09735, EC 2.10.1.1). Catalysed by molybdopterin molybdotransferase: ABE85_04140.

Reaction sequence 23
1. IMP <=> N6-(1,2-Dicarboxyethyl)-AMP. GTP + IMP + L-Aspartate <=> GDP + Orthophosphate + N6-(1,2-Dicarboxyethyl)-AMP (R01135, EC 6.3.4.4). Catalysed by adenylosuccinate synthase: ABE85_13870.
2. N6-(1,2-Dicarboxyethyl)-AMP <=> AMP. N6-(1,2-Dicarboxyethyl)-AMP <=> Fumarate + AMP (R01083, EC 4.3.2.2). Catalysed by adenylosuccinate lyase: ABE85_24565.
3. AMP <=> ADP. ATP + AMP <=> 2 ADP (R00127, EC 2.7.4.3). Catalysed by adenylate kinase: ABE85_01215.
4. ADP <=> ATP. ATP + NDP <=> ADP + Nucleoside triphosphate (R00331, EC 2.7.4.6). Catalysed by nucleoside-diphosphate kinase: ABE85_13945.

Reaction sequence 24
1. D-Ribulose 5-phosphate <=> D-Arabinose 5-phosphate. D-Arabinose 5-phosphate <=> D-Ribulose 5-phosphate (R01530, EC 5.3.1.13). Catalysed by arabinose-5-phosphate isomerase: ABE85_23335.
2. D-Arabinose 5-phosphate <=> 3-Deoxy-D-manno-octulosonate 8-phosphate. 3-Deoxy-D-manno-octulosonate 8-phosphate + Orthophosphate <=> Phosphoenolpyruvate + D-Arabinose 5-phosphate + H2O (R03254, EC 2.5.1.55). Catalysed by 2-dehydro-3-deoxyphosphooctonate aldolase (KDO 8-P synthase): ABE85_25820.
3. 3-Deoxy-D-manno-octulosonate 8-phosphate <=> 3-Deoxy-D-manno-octulosonate. 3-Deoxy-D-manno-octulosonate 8-phosphate + H2O <=> 3-Deoxy-D-manno-octulosonate + Orthophosphate (R03350, EC 3.1.3.45). Catalysed by 3-deoxy-D-manno-octulosonate 8-phosphate phosphatase (KDO 8-P phosphatase): ABE85_23340.
4. 3-Deoxy-D-manno-octulosonate <=> CMP-3-deoxy-D-manno-octulosonate. CTP + 3-Deoxy-D-manno-octulosonate <=> Diphosphate + CMP-3-deoxy-D-manno-octulosonate (R03351, EC 2.7.7.38). Catalysed by 3-deoxy-manno-octulosonate cytidylyltransferase (CMP-KDO synthetase): ABE85_01220.

Reaction sequence 25
1. Glycine + Lipoylprotein <=> [Protein]-S8-aminomethyldihydrolipoyllysine + CO2 (R03425, EC 1.4.4.2). Catalysed by glycine cleavage system P protein (glycine dehydrogenase): ABE85_10970.
2. [Protein]-S8-aminomethyldihydrolipoyllysine + Tetrahydrofolate <=> Dihydrolipoylprotein + 5,10-Methylenetetrahydrofolate + Ammonia (R04125, EC 2.1.2.10). Catalysed by glycine cleavage system T protein (aminomethyltransferase): gcvT (ABE85_10960).
3. Dihydrolipoylprotein <=> Lipoylprotein. Dihydrolipoylprotein + NAD+ <=> Lipoylprotein + NADH + H+ (R03815, EC 1.8.1.4). Catalysed by dihydrolipoyl dehydrogenase: ABE85_00120, ABE85_14000.
4. From the substrate of step 2: Glycine + Tetrahydrofolate <=> Ammonia + 5,10-Methylenetetrahydrofolate. Glycine + Tetrahydrofolate + NAD+ <=> 5,10-Methylenetetrahydrofolate + Ammonia + CO2 + NADH + H+ (R01221, EC 1.4.1.27). Catalysed by glycine cleavage system P protein (glycine dehydrogenase): ABE85_10970; dihydrolipoyl dehydrogenase: ABE85_00120, ABE85_14000; glycine cleavage system T protein (aminomethyltransferase): gcvT; glycine cleavage system H protein: ABE85_10965.

Reaction sequence 26
1. D-Galactose <=> alpha-D-Galactose (R10619, EC 5.1.3.3). Catalysed by aldose 1-epimerase: ABE85_17930, ABE85_23510.
2. alpha-D-Galactose <=> alpha-D-Galactose 1-phosphate. ATP + alpha-D-Galactose <=> ADP + alpha-D-Galactose 1-phosphate (R01092, EC 2.7.1.6). Catalysed by galactokinase: ABE85_17935.
3. alpha-D-Galactose 1-phosphate + UDP-glucose <=> UDP-alpha-D-galactose + D-Glucose 1-phosphate. UDP-glucose + alpha-D-Galactose 1-phosphate <=> D-Glucose 1-phosphate + UDP-alpha-D-galactose (R00955, EC 2.7.7.12). Catalysed by UDPglucose--hexose-1-phosphate uridylyltransferase: ABE85_17940.
4. UDP-alpha-D-galactose <=> UDP-glucose. UDP-glucose <=> UDP-alpha-D-galactose (R00291, EC 5.1.3.2). Catalysed by UDP-glucose 4-epimerase: ABE85_25865.

Reaction sequence 27
1. 3-Methyl-2-oxobutanoic acid + Acetyl-CoA <=> alpha-Isopropylmalate. alpha-Isopropylmalate + CoA <=> Acetyl-CoA + 3-Methyl-2-oxobutanoic acid + H2O (R01213, EC 2.3.3.13). Catalysed by 2-isopropylmalate synthase: ABE85_14175, ABE85_14180.
2. alpha-Isopropylmalate => (2R,3S)-3-Isopropylmalate. alpha-Isopropylmalate <=> 2-Isopropylmaleate + H2O (R03968, EC 4.2.1.33). Catalysed by 3-isopropylmalate/(R)-2-methylmalate dehydratase large subunit: ABE85_05560; 3-isopropylmalate/(R)-2-methylmalate dehydratase small subunit: ABE85_05565. Then: (2R,3S)-3-Isopropylmalate <=> 2-Isopropylmaleate + H2O (R04001, EC 4.2.1.33). Catalysed by 3-isopropylmalate/(R)-2-methylmalate dehydratase large subunit: ABE85_05560; 3-isopropylmalate/(R)-2-methylmalate dehydratase small subunit: ABE85_05565.
3. (2R,3S)-3-Isopropylmalate <=> 4-Methyl-2-oxopentanoate. (2R,3S)-3-Isopropylmalate + NAD+ <=> (2S)-2-Isopropyl-3-oxosuccinate + NADH + H+ (R04426, EC 1.1.1.85). Catalysed by 3-isopropylmalate dehydrogenase: ABE85_05570. Then: 4-Methyl-2-oxopentanoate + CO2 <=> (2S)-2-Isopropyl-3-oxosuccinate (R01652). Non-enzymatic.

Reaction sequence 28
1. D-Glucose 1-phosphate <=> dTDP-glucose. dTTP + D-Glucose 1-phosphate <=> Diphosphate + dTDP-glucose (R02328, EC 2.7.7.24). Catalysed by glucose-1-phosphate thymidylyltransferase: ABE85_25840.
2. dTDP-glucose <=> dTDP-4-oxo-6-deoxy-D-glucose. dTDP-glucose <=> dTDP-4-oxo-6-deoxy-D-glucose + H2O (R06513, EC 4.2.1.46). Catalysed by dTDP-glucose 4,6-dehydratase: ABE85_25850.
3. dTDP-4-oxo-6-deoxy-D-glucose <=> dTDP-4-dehydro-beta-L-rhamnose (R06514, EC 5.1.3.13). Catalysed by dTDP-4-dehydrorhamnose 3,5-epimerase: ABE85_25835.
4. dTDP-4-dehydro-beta-L-rhamnose <=> dTDP-L-rhamnose. dTDP-L-rhamnose + NADP+ <=> dTDP-4-dehydro-beta-L-rhamnose + NADPH + H+ (R02777, EC 1.1.1.133). Catalysed by dTDP-4-dehydrorhamnose reductase: ABE85_17655, ABE85_25845.

Reaction sequence 29
1. Octanoyl-[acp] <=> [Lipoyl-carrier protein E2]-N6-octanoyl-L-lysine. Octanoyl-[acp] + Lipoyl-carrier protein E2 <=> [Lipoyl-carrier protein E2]-N6-octanoyl-L-lysine + Acyl-carrier protein (R12427, EC 2.3.1.181). Catalysed by lipoyl(octanoyl) transferase: ABE85_25480.
2. [Lipoyl-carrier protein E2]-N6-octanoyl-L-lysine <=> Enzyme N6-(dihydrolipoyl)lysine. [Lipoyl-carrier protein E2]-N6-octanoyl-L-lysine + [Fe-S] cluster scaffold protein carrying a [4Fe-4S]2+ cluster + 2 S-Adenosyl-L-methionine + 2 Reduced [2Fe-2S] ferredoxin + 8 H+ <=> Enzyme N6-(dihydrolipoyl)lysine + [Fe-S] cluster scaffold protein + 2 Hydrogen sulfide + 4 Fe2+ + 2 L-Methionine + 2 5'-Deoxyadenosine + 2 Oxidized [2Fe-2S] ferredoxin (R12423, EC 2.8.1.8). Catalysed by lipoyl synthase: ABE85_25485.
3. From the substrate of step 1: Octanoyl-[acp] <=> [Glycine cleavage system H]-N6-octanoyl-L-lysine. Octanoyl-[acp] + Glycine cleavage system H <=> [Glycine cleavage system H]-N6-octanoyl-L-lysine + Acyl-carrier protein (R12428, EC 2.3.1.181). Catalysed by lipoyl(octanoyl) transferase: ABE85_25480.
4. [Glycine cleavage system H]-N6-octanoyl-L-lysine <=> Dihydrolipoylprotein. [Glycine cleavage system H]-N6-octanoyl-L-lysine + [Fe-S] cluster scaffold protein carrying a [4Fe-4S]2+ cluster + 2 S-Adenosyl-L-methionine + 2 Reduced [2Fe-2S] ferredoxin + 8 H+ <=> Dihydrolipoylprotein + [Fe-S] cluster scaffold protein + 2 Hydrogen sulfide + 4 Fe2+ + 2 L-Methionine + 2 5'-Deoxyadenosine + 2 Oxidized [2Fe-2S] ferredoxin (R12424, EC 2.8.1.8). Catalysed by lipoyl synthase: ABE85_25485.

Reaction sequence 30
1. GMP <=> Guanosine. GMP + H2O <=> Guanosine + Orthophosphate (R01227, EC 3.1.3.5). Catalysed by 5'-nucleotidase: ABE85_03355; 5'/3'-nucleotidase: ABE85_08675.
2. Guanosine <=> Guanine. Guanosine + Orthophosphate <=> Guanine + alpha-D-Ribose 1-phosphate (R02147, EC 2.4.2.1). Catalysed by purine-nucleoside phosphorylase: ABE85_03610; purine-nucleoside/S-methyl-5'-thioadenosine phosphorylase / adenosine deaminase: ABE85_00160.
3. Guanine <=> Xanthine. Guanine + H2O <=> Xanthine + Ammonia (R01676, EC 3.5.4.3). Catalysed by guanine deaminase: ABE85_15550.
4. Xanthine <=> Urate. Reaction R02103 (ABE85_01485, ABE85_08035, ABE85_16865, ABE85_01490, ABE85_08030, ABE85_16870, ABE85_15560, ABE85_15565, ABE85_08025, ABE85_16875), as in step 7 of reaction sequence 15.

Reaction sequence 31
1. 3-Phospho-D-glycerate <=> 3-Phosphonooxypyruvate. 3-Phospho-D-glycerate + NAD+ <=> 3-Phosphonooxypyruvate + NADH + H+ (R01513, EC 1.1.1.95). Catalysed by D-3-phosphoglycerate dehydrogenase / 2-oxoglutarate reductase: ABE85_00265, ABE85_12515.
2. 3-Phosphonooxypyruvate <=> O-Phospho-L-serine. O-Phospho-L-serine + 2-Oxoglutarate <=> 3-Phosphonooxypyruvate + L-Glutamate (R04173, EC 2.6.1.52). Catalysed by phosphoserine aminotransferase: ABE85_11895.
3. O-Phospho-L-serine <=> L-Serine. O-Phospho-L-serine + H2O <=> L-Serine + Orthophosphate (R00582, EC 3.1.3.3). Catalysed by phosphoserine phosphatase: ABE85_00910.

Reaction sequence 32
1. Chorismate <=> Prephenate (R01715, EC 5.4.99.5). Catalysed by chorismate mutase / prephenate dehydratase: ABE85_11900.
2. Prephenate <=> Phenylpyruvate. Prephenate <=> Phenylpyruvate + H2O + CO2 (R01373, EC 4.2.1.51). Catalysed by chorismate mutase / prephenate dehydratase: ABE85_11900.
3. Phenylpyruvate <=> L-Phenylalanine. L-Phenylalanine + 2-Oxoglutarate <=> Phenylpyruvate + L-Glutamate (R00694, EC 2.6.1.57). Catalysed by aromatic-amino-acid transaminase: ABE85_10190, ABE85_21795.

Reaction sequence 33
1. Chorismate <=> Prephenate. Reaction R01715 (ABE85_11900), as in step 1 of reaction sequence 32.
2. Prephenate <=> 3-(4-Hydroxyphenyl)pyruvate. Prephenate + NAD+ <=> 3-(4-Hydroxyphenyl)pyruvate + CO2 + NADH + H+ (R01728, EC 1.3.1.12). Catalysed by prephenate dehydrogenase: ABE85_11905.
3. 3-(4-Hydroxyphenyl)pyruvate <=> L-Tyrosine. L-Tyrosine + 2-Oxoglutarate <=> 3-(4-Hydroxyphenyl)pyruvate + L-Glutamate (R00734, EC 2.6.1.57). Catalysed by aromatic-amino-acid transaminase: ABE85_10190, ABE85_21795.

Reaction sequence 34
1. Phosphatidate <=> CDP-diacylglycerol. CTP + Phosphatidate <=> Diphosphate + CDP-diacylglycerol (R01799, EC 2.7.7.41). Catalysed by phosphatidate cytidylyltransferase: ABE85_13805, ABE85_16475.
2. CDP-diacylglycerol <=> Phosphatidylserine. CDP-diacylglycerol + L-Serine <=> CMP + Phosphatidylserine (R01800, EC 2.7.8.8). Catalysed by CDP-diacylglycerol---serine O-phosphatidyltransferase: ABE85_14185, ABE85_21390.
3. Phosphatidylserine <=> Phosphatidylethanolamine. Phosphatidylserine <=> Phosphatidylethanolamine + CO2 (R02055, EC 4.1.1.65). Catalysed by phosphatidylserine decarboxylase: ABE85_23465.

Reaction sequence 35
1. Carbamoyl phosphate + L-Ornithine <=> L-Citrulline. Carbamoyl phosphate + L-Ornithine <=> Orthophosphate + L-Citrulline (R01398, EC 2.1.3.3). Catalysed by ornithine carbamoyltransferase: ABE85_02810.
2. L-Citrulline + L-Aspartate <=> N-(L-Arginino)succinate. ATP + L-Citrulline + L-Aspartate <=> AMP + Diphosphate + N-(L-Arginino)succinate (R01954, EC 6.3.4.5). Catalysed by argininosuccinate synthase: ABE85_22435.

Name of this pathway: Metabolic pathways - Mitsuaria sp. 7
KEGG pathway miu01100
